Pyrimidine metabolism in an organism or community that the file does not name
Subsystem of 11172 (SBRG/Pseudomonas_putida_GEMs), a genome-scale metabolic model of an organism or community that the file does not name. It holds 4 reactions and 4 genes.
The model file names no subsystems; reactions are grouped by the subsystem or pathway that their identifiers have in BiGG, VMH, KEGG or MetaCyc, so a group may be only a fragment of its pathway.

1. dCTP deaminase (DCTPD2), EC 3.5.4.13
   CTP + H2O + H+ => Ammonium + UTP  (cytosol)
   Genes: PP_1100

2. Dihydroorotase (DHR), EC 3.5.2.3
   N-Carbamoyl-L-aspartate => (S)-Dihydroorotate + H2O + H+  (mitochondrion)
   Genes: 12633_05121

3. Dihydropyrimidinase (DHPD), EC 3.5.2.2
   5,6-dihydrouracil + H2O => N-Carbamoyl-beta-alanine + H+  (cytosol)
   Genes: 12633_03637

4. Thymidylate synthase (FAD dependent) (TMDS3), EC 2.1.1.148
   DUMP + H+ + 5,10-Methylenetetrahydrofolate + NADPH => DTMP + NADP+ + 5,6,7,8-Tetrahydrofolate  (cytosol)
   Genes: 12633_00300